iso-bile acids biosynthesis I in an organism or community that the file does not name
Subsystem of C_beijerinckii_13821 (DriesClose/Validation-PaRMMoSaHN), a genome-scale metabolic model of an organism or community that the file does not name. It holds 8 reactions and 3 genes.

1. 3alpha-Hydroxy-5beta-cholanate:NAD+ oxidoreductase (rxn02890_c0), EC 1.1.1.52
   NAD + Lithocholate <=> H+ + NADH + 3-Oxo-5beta-cholanate  (cytosol)
   Genes: EGBHEG_18890

2. 3beta-hydroxycholanate 3-dehydrogenase (NAD+) forming isoLCA (rxn41954_c0), EC 1.1.1.391
   NAD + Isolithocholate <=> H+ + NADH + 3-Oxo-5beta-cholanate  (cytosol)
   Genes: EGBHEG_03160 or EGBHEG_12445 or EGBHEG_18890

3. 3,7,12-trioxo-5beta-cholanate dehydrogenase (rxn21854_c0), EC 1.1.1.52
   NAD + Cholate <=> H+ + NADH + (5beta,7alpha,12alpha)-7,12-dihydroxy-3-oxocholan-24-oate  (cytosol)
   Genes: EGBHEG_18890

4. 3beta-hydroxysteroid dehydrogenase (rxn21855_c0), EC 1.1.1.391
   H+ + NADH + (5beta,7alpha,12alpha)-7,12-dihydroxy-3-oxocholan-24-oate <=> NAD + (3beta,5beta,7alpha,12alpha)-3,7,12-trihydroxycholan-24-oate  (cytosol)
   Genes: EGBHEG_03160 or EGBHEG_12445 or EGBHEG_18890

5. 3beta-hydroxycholanate 3-dehydrogenase (NAD+) forming isoDCA (rxn42927_c0), EC 1.1.1.391
   NAD + 3beta,12alpha-dihydroxy-5beta-cholan-24-oate <=> H+ + NADH + (5beta,12alpha)-12-hydroxy-3-oxocholan-24-oate  (cytosol)
   Genes: EGBHEG_03160 or EGBHEG_12445 or EGBHEG_18890

6. 3alpha-hydroxycholanate dehydrogenase (NAD+) utilizing DCA (rxn45097_c0), EC 1.1.1.52
   NAD + Deoxycholate <=> H+ + NADH + (5beta,12alpha)-12-hydroxy-3-oxocholan-24-oate  (cytosol)
   Genes: EGBHEG_18890

7. 3-alpha hydroxysteroid dehydrogenase, NAD+ dependent (rxn90075_c0), EC 1.1.1.52
   NAD [cytosol] + Cholate [extracellular space] <=> H+ [cytosol] + NADH [cytosol] + (5beta,7alpha,12alpha)-7,12-dihydroxy-3-oxocholan-24-oate [extracellular space]
   Genes: EGBHEG_18890

8. 3-beta hydroxysteroid dehydrogenase, NAD+ dependent (rxn90076_c0), EC 1.1.1.391
   H+ [cytosol] + NADH [cytosol] + (5beta,7alpha,12alpha)-7,12-dihydroxy-3-oxocholan-24-oate [extracellular space] <=> NAD [cytosol] + (3beta,5beta,7alpha,12alpha)-3,7,12-trihydroxycholan-24-oate [extracellular space]
   Genes: EGBHEG_03160 or EGBHEG_12445 or EGBHEG_18890